Inorganic Ion Transport and Metabolism in an organism or community that the file does not name
Subsystem of E. coli iJR904 (bioasp/meneco-pp), a genome-scale metabolic model of an organism or community that the file does not name. It holds 112 reactions.
The model file names no subsystems; reactions are grouped by the subsystem or pathway that their identifiers have in BiGG, VMH, KEGG or MetaCyc, so a group may be only a fragment of its pathway.

1. Silver transport out via proton antiport (AGt3)
   Silver [cytosol] + H+ [extraorganism] → H+ [cytosol] + Silver [extraorganism]

2. Aerobactin reductase (ARBTNR1)
   2 arbtn-fe3 + FADH2 → 2 H+ + 2 Fe2+ + FAD + 2 Aerobactin minus Fe3  (cytosol)

3. Aerobactin secretion (to periplasm) (ARBTNtpp)
   Aerobactin minus Fe3 [cytosol] + H+ [periplasm] → H+ [cytosol] + Aerobactin minus Fe3 [periplasm]

4. Iron (Fe+2) transport out via proton antiport (periplasm) (FE2t3pp)
   Fe2+ [cytosol] + H+ [periplasm] → H+ [cytosol] + Fe2+ [periplasm]

5. Iron (II) transport via ABC system (periplasm) (FE2abcpp)
   ATP C10H12N5O13P3 [cytosol] + H2O [cytosol] + Fe2+ [periplasm] → ADP C10H12N5O10P2 [cytosol] + H+ [cytosol] + Phosphate [cytosol] + Fe2+ [cytosol]

6. Iron (II) transport in via proton symport (periplasm) (FE2t2pp)
   Fe2+ [periplasm] + H+ [periplasm] → H+ [cytosol] + Fe2+ [cytosol]

7. Iron (+2) transport in via permease (no H+) (FE2tpp)
   Fe2+ [periplasm] → Fe2+ [cytosol]

8. Ferroxidase (FEROpp), EC 1.16.3.1
   4 Fe2+ + 4 H+ + O2 → 2 H2O + 4 Iron (Fe3+)  (periplasm)

9. Iron (III) transport via ABC system (periplasm to cytoplasm) (FE3abcpp), EC 3.6.3.30
   ATP C10H12N5O13P3 [cytosol] + H2O [cytosol] + Iron (Fe3+) [periplasm] → ADP C10H12N5O10P2 [cytosol] + H+ [cytosol] + Iron (Fe3+) [cytosol] + Phosphate [cytosol]

10. Aerobactin reductase (ARBTNR2)
   2 arbtn-fe3 + Reduced FMN → 2 H+ + FMN C17H19N4O9P + 2 Fe2+ + 2 Aerobactin minus Fe3  (cytosol)

11. Aerobactin reductase (ARBTNR3)
   2 arbtn-fe3 + Reduced riboflavin → 2 H+ + Riboflavin C17H20N4O6 + 2 Fe2+ + 2 Aerobactin minus Fe3  (cytosol)

12. Aerobactin Fe-loading reaction (spontaneous) (ARBTNexs)
   Aerobactin minus Fe3 + Iron (Fe3+) → arbtn-fe3  (extraorganism)

13. Calcium (Ca+2) transport out via proton antiport (periplasm) (CA2t3pp)
   Calcium [cytosol] + H+ [periplasm] → H+ [cytosol] + Calcium [periplasm]

14. Calcium / sodium antiporter (1:1) (CAt6pp)
   Calcium [cytosol] + Sodium [periplasm] ⇌ Calcium [periplasm] + Sodium [cytosol]

15. Chloride transport out via proton antiport (2:1) (periplasm) (CLt3_2pp)
   H+ [cytosol] + 2 Chloride [periplasm] → 2 Chloride [cytosol] + H+ [periplasm]

16. Coprogen(Fe(III)) reductase (CPGNR1)
   2 Coprogen + FADH2 → 2 H+ + 2 Fe2+ + FAD + 2 cpgn-un  (cytosol)

17. Coprogen unloaded secretion (CPGNUtpp)
   cpgn-un [cytosol] + H+ [periplasm] → H+ [cytosol] + cpgn-un [periplasm]

18. Coprogen unloaded secretion (extracellular) (CPGNUtex)
   cpgn-un [periplasm] + H+ [periplasm] → H+ [cytosol] + cpgn-un [extraorganism]

19. Coprogen Fe-loading reaction (spontaneaous) (CPGNexs)
   cpgn-un + Iron (Fe3+) → Coprogen  (extraorganism)

20. Coprogen(Fe(III)) reductase (CPGNR2)
   2 Coprogen + Reduced FMN → 2 H+ + FMN C17H19N4O9P + 2 Fe2+ + 2 cpgn-un  (cytosol)

21. Coprogen(Fe(III)) reductase (CPGNR3)
   2 Coprogen + Reduced riboflavin → 2 H+ + Riboflavin C17H20N4O6 + 2 Fe2+ + 2 cpgn-un  (cytosol)

22. Copper (Cu +1) ABC transporter (periplasm) (CU1abcpp), EC 3.6.3.54
   ATP C10H12N5O13P3 [cytosol] + Cu+ [cytosol] + H2O [cytosol] → ADP C10H12N5O10P2 [cytosol] + H+ [cytosol] + Cu+ [periplasm] + Phosphate [cytosol]

23. Cuprous Oxidase (Cu+1) (CU1Opp), EC 1.16.3
   4 Cu+ + 4 H+ + O2 → 2 H2O + 4 Copper  (periplasm)

24. Copper transport in via permease (no H+) (CU2tpp)
   Copper [periplasm] → Copper [cytosol]

25. Copper (Cu+2) ABC transporter (periplasm) (CU2abcpp), EC 3.6.3, 3.6.3.4
   ATP C10H12N5O13P3 [cytosol] + Copper [cytosol] + H2O [cytosol] → ADP C10H12N5O10P2 [cytosol] + H+ [cytosol] + Phosphate [cytosol] + Copper [periplasm]

26. Cyanide sulfurtransferase (periplasmic) (CYANSTpp), EC 2.8.1.1
   Hydrogen cyanide + Thiosulfate → Thiocyanate + Sulfite + H+  (periplasm)

27. FMNH2-dependent monooxygenase (FDMO), EC 1.14.14.5
   Reduced FMN + Isethionic acid + O2 → Sulfite + H+ + FMN C17H19N4O9P + Glycolaldehyde + H2O  (cytosol)

28. FMNH2-dependent monooxygenase (methanesulfonate) (FDMO2), EC 1.14.14.34, 1.14.14.5, 1.14.14.
   Reduced FMN + Methanesulfonate + O2 → Sulfite + H+ + FMN C17H19N4O9P + Formaldehyde + H2O  (cytosol)

29. FMNH2-dependent monooxygenase (ethanesulfonate) (FDMO3)
   Ethanesulfonate + Reduced FMN + O2 → Sulfite + H+ + FMN C17H19N4O9P + H2O + Acetaldehyde  (cytosol)

30. FMNH2-dependent monooxygenase (butanesulfonate) (FDMO4), EC 1.14.14.5
   Butanesulfonate + Reduced FMN + O2 → Sulfite + H+ + FMN C17H19N4O9P + H2O + Butanal C4H8O  (cytosol)

31. FMNH2-dependent monooxygenase (sulfoacetate) (FDMO6)
   Reduced FMN + O2 + Sulfoacetate → Sulfite + H+ + FMN C17H19N4O9P + H2O + Glyoxylate  (cytosol)

32. Iron transport from ferric-dicitrate via ABC system (periplasm) (FE3DCITabcpp)
   ATP C10H12N5O13P3 [cytosol] + H2O [cytosol] + Fe(III)dicitrate [periplasm] → ADP C10H12N5O10P2 [cytosol] + H+ [cytosol] + Iron (Fe3+) [cytosol] + 2 Citrate [cytosol] + Phosphate [cytosol]

33. Ferric 2,3-dihydroxybenzoylserine transport via ABC system (periplasm) (FE3DHBZSabcpp)
   ATP C10H12N5O13P3 [cytosol] + H2O [cytosol] + Ferric 2,3-dihydroxybenzoylserine [periplasm] → ADP C10H12N5O10P2 [cytosol] + H+ [cytosol] + Ferric 2,3-dihydroxybenzoylserine [cytosol] + Phosphate [cytosol]

34. Release of Fe(III) from ferric 2,3-dihydroxybenzoylserine (FE3DHBZR)
   Ferric 2,3-dihydroxybenzoylserine → Iron (Fe3+) + 2,3-dihydroxybenzoylserine  (cytosol)

35. Ferric-dicitrate transport via ABC system (periplasm) (FE3HOXabcpp)
   ATP C10H12N5O13P3 [cytosol] + H2O [cytosol] + Fe(III)hydroxamate [periplasm] → ADP C10H12N5O10P2 [cytosol] + H+ [cytosol] + Fe(III)hydroxamate [cytosol] + Phosphate [cytosol]

36. Fe(III)hydroxamate reductase (FE3HOXR1)
   FADH2 + 2 Fe(III)hydroxamate → 2 H+ + 2 fe3hox-un + 2 Fe2+ + FAD  (cytosol)

37. Fe(III)hydroxamate unloaded secretion (FE3HOXUtex)
   fe3hox-un [cytosol] + H+ [periplasm] → H+ [cytosol] + fe3hox-un [periplasm]

38. Fe(III)hydroxamate unloaded secretion (extracellular) (FE3HOXUtpp)
   fe3hox-un [periplasm] + H+ [periplasm] → H+ [cytosol] + fe3hox-un [extraorganism]

39. Fe(III) hydroxamate Fe-loading reaction (spontaneaous) (FE3HOXexs)
   Iron (Fe3+) + fe3hox-un → Fe(III)hydroxamate  (extraorganism)

40. Fe(III)hydroxamate reductase (FE3HOXR2)
   2 Fe(III)hydroxamate + Reduced FMN → 2 H+ + FMN C17H19N4O9P + 2 fe3hox-un + 2 Fe2+  (cytosol)

41. Fe(III)hydroxamate reductase (FE3HOXR3)
   2 Fe(III)hydroxamate + Reduced riboflavin → 2 H+ + 2 fe3hox-un + Riboflavin C17H20N4O6 + 2 Fe2+  (cytosol)

42. Ferrichrome transport via ABC system (periplasm) (FECRMabcpp), EC 3.6.3.34
   ATP C10H12N5O13P3 [cytosol] + H2O [cytosol] + Ferrichrome [periplasm] → ADP C10H12N5O10P2 [cytosol] + H+ [cytosol] + Phosphate [cytosol] + Ferrichrome [cytosol]

43. Ferrichrome reductase (FECRMR1)
   FADH2 + 2 Ferrichrome → 2 H+ + 2 fecrm-un + 2 Fe2+ + FAD  (cytosol)

44. Ferrichrome (minus Fe) secretion (to periplasm) (FECRMUtpp)
   fecrm-un [cytosol] + H+ [periplasm] → fecrm-un [periplasm] + H+ [cytosol]

45. Ferrichrome (minus Fe) secretion (to extracellular) (FECRMUtex)
   fecrm-un [periplasm] + H+ [periplasm] → H+ [cytosol] + fecrm-un [extraorganism]

46. Ferrichrome Fe(III)-loading reaction (spontaneous) (FECRMexs)
   Iron (Fe3+) + fecrm-un → Ferrichrome  (extraorganism)

47. Ferrichrome reductase (FECRMR2)
   2 Ferrichrome + Reduced FMN → 2 H+ + FMN C17H19N4O9P + 2 fecrm-un + 2 Fe2+  (cytosol)

48. Ferrichrome reductase (FECRMR3)
   2 Ferrichrome + Reduced riboflavin → 2 H+ + 2 fecrm-un + Riboflavin C17H20N4O6 + 2 Fe2+  (cytosol)

49. Fe-enterobactin transport via ABC system (periplasm) (FEENTERabcpp), EC 3.6.3.34
   ATP C10H12N5O13P3 [cytosol] + H2O [cytosol] + Fe-enterobactin [periplasm] → ADP C10H12N5O10P2 [cytosol] + H+ [cytosol] + Phosphate [cytosol] + Fe-enterobactin [cytosol]

50. Enterochelin Esterase (Fe containing) (ENTERES2)
   Fe-enterobactin + 3 H2O → 3 H+ + Iron (Fe3+) + 3 2,3-dihydroxybenzoylserine  (cytosol)

51. Fe-enterobactin reduction (Fe(III)-unloading) (FEENTERR1)
   FADH2 + 2 Fe-enterobactin → 2 H+ + 2 Enterochelin + 2 Fe2+ + FAD  (cytosol)

52. Enterochelin Esterase (ENTERES), EC 3.1.1
   Enterochelin + 3 H2O → 3 H+ + 3 2,3-dihydroxybenzoylserine  (cytosol)

53. Fe-enterobactin reduction (Fe(III)-unloading) (FEENTERR2)
   2 Fe-enterobactin + Reduced FMN → 2 H+ + FMN C17H19N4O9P + 2 Enterochelin + 2 Fe2+  (cytosol)

54. Fe-enterobactin reduction (Fe(III)-unloading) (FEENTERR3)
   2 Fe-enterobactin + Reduced riboflavin → 2 H+ + 2 Enterochelin + Riboflavin C17H20N4O6 + 2 Fe2+  (cytosol)

55. Enterochelin transport (secretion periplasm) (FEENTERtex)
   Enterochelin [periplasm] + H+ [periplasm] → H+ [cytosol] + Enterochelin [extraorganism]

56. Enterobactin Fe(III) binding (spontaneous) (FEENTERexs)
   Enterochelin + Iron (Fe3+) → Fe-enterobactin  (extraorganism)

57. Ferroxamine transport via ABC system (periplasm) (FEOXAMabcpp)
   ATP C10H12N5O13P3 [cytosol] + H2O [cytosol] + Generic ferrioxamine-Fe-III [periplasm] → ADP C10H12N5O10P2 [cytosol] + H+ [cytosol] + Phosphate [cytosol] + Generic ferrioxamine-Fe-III [cytosol]

58. Ferroxamine reductase (FEOXAMR1)
   FADH2 + 2 Generic ferrioxamine-Fe-III → 2 H+ + 2 feoxam-un + 2 Fe2+ + FAD  (cytosol)

59. Ferroxamine (minus Fe3) secretion (to periplasm) (FEOXAMUtpp)
   feoxam-un [cytosol] + H+ [periplasm] → feoxam-un [periplasm] + H+ [cytosol]

60. Ferroxamine (minus Fe3) secretion (to extracellular) (FEOXAMUtex)
   feoxam-un [periplasm] + H+ [periplasm] → H+ [cytosol] + feoxam-un [extraorganism]

61. Ferroxamine Fe3-loading reaction (spontaneous) (FEOXAMexs)
   Iron (Fe3+) + feoxam-un → Generic ferrioxamine-Fe-III  (extraorganism)

62. Ferroxamine reductase (FEOXAMR2)
   2 Generic ferrioxamine-Fe-III + Reduced FMN → 2 H+ + FMN C17H19N4O9P + 2 feoxam-un + 2 Fe2+  (cytosol)

63. Ferroxamine reductase (FEOXAMR3)
   2 Generic ferrioxamine-Fe-III + Reduced riboflavin → 2 H+ + 2 feoxam-un + Riboflavin C17H20N4O6 + 2 Fe2+  (cytosol)

64. Hydrogen sulfide oxidation (H2SO)
   Hydrogen sulfide + 2 O2 → 2 H+ + Sulfate  (cytosol)

65. Mercury (Hg+2) ABC transporter (periplasm) (HG2abcpp)
   ATP C10H12N5O13P3 [cytosol] + H2O [cytosol] + Mercury charged 2 Hg [cytosol] → ADP C10H12N5O10P2 [cytosol] + H+ [cytosol] + Mercury charged 2 Hg [periplasm] + Phosphate [cytosol]

66. Mercury (Hg+2) transport out via proton antiport (periplasm) (HG2t3pp)
   Mercury charged 2 Hg [cytosol] + H+ [periplasm] → H+ [cytosol] + Mercury charged 2 Hg [periplasm]

67. Magnesium (Mg+2) transport in/out via proton antiport (periplasm) (MG2t3_2pp)
   2 H+ [cytosol] + Magnesium [periplasm] ⇌ 2 H+ [periplasm] + Magnesium [cytosol]

68. Magnesium (+2) transport in via diffusion (MG2tpp)
   Magnesium [periplasm] → Magnesium [cytosol]

69. Magnesium (Mg+2) ABC transporter (ubtake, periplasm) (MG2uabcpp), EC 3.6.3.2
   ATP C10H12N5O13P3 [cytosol] + H2O [cytosol] + Magnesium [periplasm] → ADP C10H12N5O10P2 [cytosol] + H+ [cytosol] + Phosphate [cytosol] + Magnesium [cytosol]

70. Molybdate transport via ABC system (periplasm) (MOBDabcpp), EC 3.6.3.29
   ATP C10H12N5O13P3 [cytosol] + H2O [cytosol] + Molybdate [periplasm] → ADP C10H12N5O10P2 [cytosol] + Molybdate [cytosol] + H+ [cytosol] + Phosphate [cytosol]

71. Nitrious oxide transport (diffusion) (N2Otpp)
   Nitrous oxide [periplasm] ⇌ Nitrous oxide [cytosol]

72. Sodium proton antiporter (H:NA is 1.5) (periplasm) (NAt3_1p5pp)
   2 Sodium [cytosol] + 3 H+ [periplasm] → 3 H+ [cytosol] + 2 Sodium [periplasm]

73. Sodium proton antiporter (H:NA is 2) (periplasm) (NAt3_2pp)
   Sodium [cytosol] + 2 H+ [periplasm] → 2 H+ [cytosol] + Sodium [periplasm]

74. Sodium transport out via proton antiport (cytoplasm to periplasm) (NAt3pp)
   Sodium [cytosol] + H+ [periplasm] → H+ [cytosol] + Sodium [periplasm]

75. Ammonia reversible transport (periplasm) (NH4tpp)
   Ammonium [periplasm] ⇌ Ammonium [cytosol]

76. NO transport (diffusion) (NOtpp)
   Nitric oxide [periplasm] ⇌ Nitric oxide [cytosol]

77. O2 transport via diffusion (periplasm) (O2tpp)
   O2 [periplasm] ⇌ O2 [cytosol]

78. Phosphate reversible transport via symport (periplasm) (PIt2rpp)
   H+ [periplasm] + Phosphate [periplasm] ⇌ H+ [cytosol] + Phosphate [cytosol]

79. Phosphate transport via ABC system (uptake, periplasm) (PIuabcpp), EC 3.6.3.27
   ATP C10H12N5O13P3 [cytosol] + H2O [cytosol] + Phosphate [periplasm] → ADP C10H12N5O10P2 [cytosol] + H+ [cytosol] + 2 Phosphate [cytosol]

80. Selenate transport via proton symport (periplasm) (SELtpp)
   2 H+ [periplasm] + Selenate [periplasm] → 2 H+ [cytosol] + Selenate [cytosol]

81. Selenate reductase (SELR)
   Menaquinol 8 + Selenate → Menaquinone 8 + H2O + Selenite  (cytosol)

82. Selenate glutathione reductase (SELGTHR)
   4 Reduced glutathione + 2 H+ + Selenite → 3 H2O + Oxidized glutathione + Selenodiglutathione  (cytosol)

83. Selenate glutathione reductase II (SELGTHR2)
   Selenodiglutathione + H+ + NADPH → Reduced glutathione + NADP+ + Glutathiolselenolate  (cytosol)

84. Selenate glutathione reductase III (SELGTHR3)
   Glutathiolselenolate + NADPH → Reduced glutathione + NADP+ + Selenide  (cytosol)

85. Arsenate reductase (ASR), EC 1.20.4.1
   Arsenate + 2 Reduced glutathione → H2O + Oxidized glutathione + Arsenite  (cytosol)

86. Selenite transport via proton symport (periplasm) (SLNTtpp)
   H+ [periplasm] + Selenite [periplasm] → H+ [cytosol] + Selenite [cytosol]

87. SO2 transport via diffusion (periplasm) (SO2tpp)
   Sulfur dioxide [periplasm] ⇌ Sulfur dioxide [cytosol]

88. Sulfate transport in via proton symport (periplasm to cytoplasm) (SO4t2pp)
   H+ [periplasm] + Sulfate [periplasm] → H+ [cytosol] + Sulfate [cytosol]

89. Sulfate transport via ABC system (periplasm) (SULabcpp), EC 3.6.3.25
   ATP C10H12N5O13P3 [cytosol] + H2O [cytosol] + Sulfate [periplasm] → ADP C10H12N5O10P2 [cytosol] + H+ [cytosol] + Sulfate [cytosol] + Phosphate [cytosol]

90. Thiosulfate transport via ABC system (periplasm) (TSULabcpp), EC 3.6.3.25
   ATP C10H12N5O13P3 [cytosol] + H2O [cytosol] + Thiosulfate [periplasm] → ADP C10H12N5O10P2 [cytosol] + H+ [cytosol] + Phosphate [cytosol] + Thiosulfate [cytosol]

91. Tungstate transport via ABC system (periplasm) (TUNGSabcpp), EC 3.6.3.55
   ATP C10H12N5O13P3 [cytosol] + H2O [cytosol] + Tungstate [periplasm] → ADP C10H12N5O10P2 [cytosol] + H+ [cytosol] + Tungstate [cytosol] + Phosphate [cytosol]

92. Cadmium (Cd+2) ABC transporter (periplasm) (CD2abcpp), EC 3.6.3.3, 3.6.3.46
   ATP C10H12N5O13P3 [cytosol] + Cadmium [cytosol] + H2O [cytosol] → ADP C10H12N5O10P2 [cytosol] + Cadmium [periplasm] + H+ [cytosol] + Phosphate [cytosol]

93. Cadmium (+2) transport in via permease (no H+) (CD2tpp)
   Cadmium [periplasm] → Cadmium [cytosol]

94. Cadmium (Cd+2) transport out via proton antiport (periplasm) (CD2t3pp)
   Cadmium [cytosol] + H+ [periplasm] → Cadmium [periplasm] + H+ [cytosol]

95. Cobalt (Co+2) ABC transporter (periplasm) (COBALT2abcpp)
   ATP C10H12N5O13P3 [cytosol] + Co2+ [cytosol] + H2O [cytosol] → ADP C10H12N5O10P2 [cytosol] + Co2+ [periplasm] + H+ [cytosol] + Phosphate [cytosol]

96. Cobalt transport in via permease (no H+) (COBALT2tpp)
   Co2+ [periplasm] → Co2+ [cytosol]

97. Cobalt (Co+2) transport out via proton antiport (periplasm) (COBALT2t3pp)
   Co2+ [cytosol] + H+ [periplasm] → Co2+ [periplasm] + H+ [cytosol]

98. Potassium ABC transporter (periplasm) (Kabcpp), EC 3.6.3.10, 3.6.3.12
   ATP C10H12N5O13P3 [cytosol] + H2O [cytosol] + Potassium [periplasm] → ADP C10H12N5O10P2 [cytosol] + H+ [cytosol] + Phosphate [cytosol] + Potassium [cytosol]

99. Potassium transport out via proton antiport (periplasm) (Kt3pp)
   Potassium [cytosol] + H+ [periplasm] → H+ [cytosol] + Potassium [periplasm]

100. Potassium transport in via proton symport (periplasm) (Kt2pp)
   H+ [periplasm] + Potassium [periplasm] → H+ [cytosol] + Potassium [cytosol]

101. Manganese (Mn+2) transport out via proton antiport (periplasm) (MN2t3pp)
   Manganese [cytosol] + H+ [periplasm] → H+ [cytosol] + Manganese [periplasm]

102. Manganese transport in via permease (no H+) (MN2tpp)
   Manganese [periplasm] → Manganese [cytosol]

103. Nickle (Ni+2) ABC transporter (periplasm) (NI2abcpp), EC 3.6.3.24
   ATP C10H12N5O13P3 [cytosol] + H2O [cytosol] + Nickel [cytosol] → ADP C10H12N5O10P2 [cytosol] + H+ [cytosol] + Phosphate [cytosol] + Nickel [periplasm]

104. Nickel (+2) transport in via permease (no H+) (NI2tpp)
   Nickel [periplasm] → Nickel [cytosol]

105. Nickle (Ni+2) transport out via proton antiport (periplasm) (NI2t3pp)
   Nickel [cytosol] + H+ [periplasm] → H+ [cytosol] + Nickel [periplasm]

106. Nickel transport via ABC system (uptake, periplasm) (NI2uabcpp), EC 3.6.3.24
   ATP C10H12N5O13P3 [cytosol] + H2O [cytosol] + Nickel [periplasm] → ADP C10H12N5O10P2 [cytosol] + H+ [cytosol] + Phosphate [cytosol] + Nickel [cytosol]

107. Nitrite transport in via proton symport, reversible (periplasm) (NO2t2rpp)
   H+ [periplasm] + Nitrite [periplasm] ⇌ Nitrite [cytosol] + H+ [cytosol]

108. Nitrate transport in via nitrite antiport (periplasm) (NO3t7pp)
   Nitrite [cytosol] + Nitrate [periplasm] → Nitrate [cytosol] + Nitrite [periplasm]

109. Zinc (Zn+2) ABC transporter, efflux (periplasm) (ZN2abcpp), EC 3.6.3.5
   ATP C10H12N5O13P3 [cytosol] + H2O [cytosol] + Zinc [cytosol] → ADP C10H12N5O10P2 [cytosol] + H+ [cytosol] + Phosphate [cytosol] + Zinc [periplasm]

110. Zinc transport in via permease (no H+) (ZN2tpp)
   Zinc [periplasm] → Zinc [cytosol]

111. Zinc (Zn+2) transport out via proton antiport (periplasm) (ZN2t3pp)
   Zinc [cytosol] + H+ [periplasm] → H+ [cytosol] + Zinc [periplasm]

112. Zinc (Zn+2) transport via ABC system (periplasm) (ZNabcpp), EC 3.6.3.5
   ATP C10H12N5O13P3 [cytosol] + H2O [cytosol] + Zinc [periplasm] → Zinc [cytosol] + ADP C10H12N5O10P2 [cytosol] + H+ [cytosol] + Phosphate [cytosol]